Fatty acid biosynthesis - Wolbachia endosymbiont of Drosophila aff. chauvacae BK-2020
KEGG pathway wedc00061
Organism: Wolbachia endosymbiont of Drosophila aff. chauvacae BK-2020 (Prokaryotes > Bacteria > Alphaproteobacteria > Wolbachia)
The steps and any description are KEGG's general ones. This genome's genes are matched to them by orthology.
Class: Metabolism > Lipid metabolism

Fatty acid biosynthesis, elongation (module M00083, complete in this genome):
1. Acetyl-[acyl-carrier protein] + Malonyl-[acyl-carrier protein] => Acetoacetyl-[acp]. Acetyl-[acyl-carrier protein] + Malonyl-[acyl-carrier protein] <=> Acetoacetyl-[acp] + CO2 + Acyl-carrier protein (R04355, EC 2.3.1.179). Catalysed by 3-oxoacyl-[acyl-carrier-protein] synthase II: fabF (R0F62_01460).
2. Acetoacetyl-[acp] <=> (3R)-3-Hydroxybutanoyl-[acyl-carrier protein]. (3R)-3-Hydroxybutanoyl-[acyl-carrier protein] + NADP+ <=> Acetoacetyl-[acp] + NADPH + H+ (R04533, EC 1.1.1.100). Catalysed by 3-oxoacyl-[acyl-carrier protein] reductase: fabG (R0F62_05140).
3. (3R)-3-Hydroxybutanoyl-[acyl-carrier protein] <=> But-2-enoyl-[acyl-carrier protein]. (3R)-3-Hydroxybutanoyl-[acyl-carrier protein] <=> But-2-enoyl-[acyl-carrier protein] + H2O (R04428, EC 4.2.1.59). Catalysed by 3-hydroxyacyl-[acyl-carrier-protein] dehydratase: fabZ (R0F62_02010).
4. But-2-enoyl-[acyl-carrier protein] <=> Butyryl-[acp]. Butyryl-[acp] + NAD+ <=> But-2-enoyl-[acyl-carrier protein] + NADH + H+ (R04429, EC 1.3.1.9). Catalysed by enoyl-[acyl-carrier protein] reductase I: R0F62_00430; enoyl-[acyl-carrier protein] reductase II: R0F62_01570. Alternatively: Butyryl-[acp] + NADP+ <=> But-2-enoyl-[acyl-carrier protein] + NADPH + H+ (R04430, EC 1.3.1.10). Catalysed by enoyl-[acyl-carrier protein] reductase I: R0F62_00430.
5. Butyryl-[acp] + Malonyl-[acyl-carrier protein] => 3-Oxohexanoyl-[acp]. Butyryl-[acp] + Malonyl-[acyl-carrier protein] <=> 3-Oxohexanoyl-[acp] + CO2 + Acyl-carrier protein (R04952, EC 2.3.1.179). Catalysed by 3-oxoacyl-[acyl-carrier-protein] synthase II: fabF.
6. 3-Oxohexanoyl-[acp] <=> (3R)-3-Hydroxyhexanoyl-[acyl-carrier protein]. (3R)-3-Hydroxyhexanoyl-[acyl-carrier protein] + NADP+ <=> 3-Oxohexanoyl-[acp] + NADPH + H+ (R04953, EC 1.1.1.100). Catalysed by 3-oxoacyl-[acyl-carrier protein] reductase: fabG.
7. (3R)-3-Hydroxyhexanoyl-[acyl-carrier protein] <=> trans-Hex-2-enoyl-[acp]. (3R)-3-Hydroxyhexanoyl-[acyl-carrier protein] <=> trans-Hex-2-enoyl-[acp] + H2O (R04954, EC 4.2.1.59). Catalysed by 3-hydroxyacyl-[acyl-carrier-protein] dehydratase: fabZ.
8. trans-Hex-2-enoyl-[acp] <=> Hexanoyl-[acp]. Hexanoyl-[acp] + NAD+ <=> trans-Hex-2-enoyl-[acp] + NADH + H+ (R04955, EC 1.3.1.9). Catalysed by enoyl-[acyl-carrier protein] reductase I: R0F62_00430; enoyl-[acyl-carrier protein] reductase II: R0F62_01570. Alternatively: Hexanoyl-[acp] + NADP+ <=> trans-Hex-2-enoyl-[acp] + NADPH + H+ (R04956, EC 1.3.1.10). Catalysed by enoyl-[acyl-carrier protein] reductase I: R0F62_00430.
9. Hexanoyl-[acp] + Malonyl-[acyl-carrier protein] => 3-Oxooctanoyl-[acp]. Hexanoyl-[acp] + Malonyl-[acyl-carrier protein] <=> 3-Oxooctanoyl-[acp] + CO2 + Acyl-carrier protein (R04957, EC 2.3.1.179). Catalysed by 3-oxoacyl-[acyl-carrier-protein] synthase II: fabF.
10. 3-Oxooctanoyl-[acp] <=> (3R)-3-Hydroxyoctanoyl-[acyl-carrier protein]. (3R)-3-Hydroxyoctanoyl-[acyl-carrier protein] + NADP+ <=> 3-Oxooctanoyl-[acp] + NADPH + H+ (R04536, EC 1.1.1.100). Catalysed by 3-oxoacyl-[acyl-carrier protein] reductase: fabG.
11. (3R)-3-Hydroxyoctanoyl-[acyl-carrier protein] <=> trans-Oct-2-enoyl-[acp]. (3R)-3-Hydroxyoctanoyl-[acyl-carrier protein] <=> trans-Oct-2-enoyl-[acp] + H2O (R04537, EC 4.2.1.59). Catalysed by 3-hydroxyacyl-[acyl-carrier-protein] dehydratase: fabZ.
12. trans-Oct-2-enoyl-[acp] <=> Octanoyl-[acp]. Octanoyl-[acp] + NAD+ <=> trans-Oct-2-enoyl-[acp] + NADH + H+ (R04958, EC 1.3.1.9). Catalysed by enoyl-[acyl-carrier protein] reductase I: R0F62_00430; enoyl-[acyl-carrier protein] reductase II: R0F62_01570. Alternatively: Octanoyl-[acp] + NADP+ <=> trans-Oct-2-enoyl-[acp] + NADPH + H+ (R04959, EC 1.3.1.10). Catalysed by enoyl-[acyl-carrier protein] reductase I: R0F62_00430.
13. Octanoyl-[acp] + Malonyl-[acyl-carrier protein] => 3-Oxodecanoyl-[acp]. Octanoyl-[acp] + Malonyl-[acyl-carrier protein] <=> 3-Oxodecanoyl-[acp] + CO2 + Acyl-carrier protein (R04960, EC 2.3.1.179). Catalysed by 3-oxoacyl-[acyl-carrier-protein] synthase II: fabF.
14. 3-Oxodecanoyl-[acp] <=> (3R)-3-Hydroxydecanoyl-[acyl-carrier protein]. (3R)-3-Hydroxydecanoyl-[acyl-carrier protein] + NADP+ <=> 3-Oxodecanoyl-[acp] + NADPH (R04534, EC 1.1.1.100). Catalysed by 3-oxoacyl-[acyl-carrier protein] reductase: fabG.
15. (3R)-3-Hydroxydecanoyl-[acyl-carrier protein] <=> trans-Dec-2-enoyl-[acp]. (3R)-3-Hydroxydecanoyl-[acyl-carrier protein] <=> trans-Dec-2-enoyl-[acp] + H2O (R04535, EC 4.2.1.59). Catalysed by 3-hydroxyacyl-[acyl-carrier-protein] dehydratase: fabZ.
16. trans-Dec-2-enoyl-[acp] <=> Decanoyl-[acp]. Decanoyl-[acp] + NAD+ <=> trans-Dec-2-enoyl-[acp] + NADH + H+ (R04961, EC 1.3.1.9). Catalysed by enoyl-[acyl-carrier protein] reductase I: R0F62_00430; enoyl-[acyl-carrier protein] reductase II: R0F62_01570. Alternatively: Decanoyl-[acp] + NADP+ <=> trans-Dec-2-enoyl-[acp] + NADPH + H+ (R04962, EC 1.3.1.10). Catalysed by enoyl-[acyl-carrier protein] reductase I: R0F62_00430.
17. Decanoyl-[acp] + Malonyl-[acyl-carrier protein] => 3-Oxododecanoyl-[acp]. Decanoyl-[acp] + Malonyl-[acyl-carrier protein] <=> 3-Oxododecanoyl-[acp] + CO2 + Acyl-carrier protein (R04963, EC 2.3.1.179). Catalysed by 3-oxoacyl-[acyl-carrier-protein] synthase II: fabF.
18. 3-Oxododecanoyl-[acp] <=> (3R)-3-Hydroxydodecanoyl-[acyl-carrier protein]. (3R)-3-Hydroxydodecanoyl-[acyl-carrier protein] + NADP+ <=> 3-Oxododecanoyl-[acp] + NADPH + H+ (R04964, EC 1.1.1.100). Catalysed by 3-oxoacyl-[acyl-carrier protein] reductase: fabG.
19. (3R)-3-Hydroxydodecanoyl-[acyl-carrier protein] <=> trans-Dodec-2-enoyl-[acp]. (3R)-3-Hydroxydodecanoyl-[acyl-carrier protein] <=> trans-Dodec-2-enoyl-[acp] + H2O (R04965, EC 4.2.1.59). Catalysed by 3-hydroxyacyl-[acyl-carrier-protein] dehydratase: fabZ.
20. trans-Dodec-2-enoyl-[acp] <=> Dodecanoyl-[acyl-carrier protein]. Dodecanoyl-[acyl-carrier protein] + NAD+ <=> trans-Dodec-2-enoyl-[acp] + NADH + H+ (R04724, EC 1.3.1.9). Catalysed by enoyl-[acyl-carrier protein] reductase I: R0F62_00430; enoyl-[acyl-carrier protein] reductase II: R0F62_01570. Alternatively: Dodecanoyl-[acyl-carrier protein] + NADP+ <=> trans-Dodec-2-enoyl-[acp] + NADPH + H+ (R04725, EC 1.3.1.10). Catalysed by enoyl-[acyl-carrier protein] reductase I: R0F62_00430.
21. Dodecanoyl-[acyl-carrier protein] + Malonyl-[acyl-carrier protein] => 3-Oxotetradecanoyl-[acp]. Dodecanoyl-[acyl-carrier protein] + Malonyl-[acyl-carrier protein] <=> 3-Oxotetradecanoyl-[acp] + CO2 + Acyl-carrier protein (R04726, EC 2.3.1.179). Catalysed by 3-oxoacyl-[acyl-carrier-protein] synthase II: fabF.
22. 3-Oxotetradecanoyl-[acp] <=> (3R)-3-Hydroxytetradecanoyl-[acyl-carrier protein]. (3R)-3-Hydroxytetradecanoyl-[acyl-carrier protein] + NADP+ <=> 3-Oxotetradecanoyl-[acp] + NADPH + H+ (R04566, EC 1.1.1.100). Catalysed by 3-oxoacyl-[acyl-carrier protein] reductase: fabG.
23. (3R)-3-Hydroxytetradecanoyl-[acyl-carrier protein] <=> trans-Tetradec-2-enoyl-[acp]. (3R)-3-Hydroxytetradecanoyl-[acyl-carrier protein] <=> trans-Tetradec-2-enoyl-[acp] + H2O (R04568, EC 4.2.1.59). Catalysed by 3-hydroxyacyl-[acyl-carrier-protein] dehydratase: fabZ.
24. trans-Tetradec-2-enoyl-[acp] <=> Tetradecanoyl-[acp]. Tetradecanoyl-[acp] + NAD+ <=> trans-Tetradec-2-enoyl-[acp] + NADH + H+ (R04966, EC 1.3.1.9). Catalysed by enoyl-[acyl-carrier protein] reductase I: R0F62_00430; enoyl-[acyl-carrier protein] reductase II: R0F62_01570. Alternatively: Tetradecanoyl-[acp] + NADP+ <=> trans-Tetradec-2-enoyl-[acp] + NADPH + H+ (R04967, EC 1.3.1.10). Catalysed by enoyl-[acyl-carrier protein] reductase I: R0F62_00430.
25. Tetradecanoyl-[acp] + Malonyl-[acyl-carrier protein] => 3-Oxohexadecanoyl-[acp]. Tetradecanoyl-[acp] + Malonyl-[acyl-carrier protein] <=> 3-Oxohexadecanoyl-[acp] + CO2 + Acyl-carrier protein (R04968, EC 2.3.1.179). Catalysed by 3-oxoacyl-[acyl-carrier-protein] synthase II: fabF.
26. 3-Oxohexadecanoyl-[acp] <=> (3R)-3-Hydroxypalmitoyl-[acyl-carrier protein]. (3R)-3-Hydroxypalmitoyl-[acyl-carrier protein] + NADP+ <=> 3-Oxohexadecanoyl-[acp] + NADPH + H+ (R04543, EC 1.1.1.100). Catalysed by 3-oxoacyl-[acyl-carrier protein] reductase: fabG.
27. (3R)-3-Hydroxypalmitoyl-[acyl-carrier protein] <=> trans-Hexadec-2-enoyl-[acp]. (3R)-3-Hydroxypalmitoyl-[acyl-carrier protein] <=> trans-Hexadec-2-enoyl-[acp] + H2O (R04544, EC 4.2.1.59). Catalysed by 3-hydroxyacyl-[acyl-carrier-protein] dehydratase: fabZ.
28. trans-Hexadec-2-enoyl-[acp] <=> Hexadecanoyl-[acp]. Hexadecanoyl-[acp] + NAD+ <=> trans-Hexadec-2-enoyl-[acp] + NADH + H+ (R04969, EC 1.3.1.9). Catalysed by enoyl-[acyl-carrier protein] reductase I: R0F62_00430; enoyl-[acyl-carrier protein] reductase II: R0F62_01570. Alternatively: Hexadecanoyl-[acp] + NADP+ <=> trans-Hexadec-2-enoyl-[acp] + NADPH + H+ (R04970, EC 1.3.1.10). Catalysed by enoyl-[acyl-carrier protein] reductase I: R0F62_00430.

Fatty acid biosynthesis, initiation (module M00082, partly present):
1. Acetyl-CoA <=> Malonyl-CoA. Reaction R00742. No gene is listed for this step.
2. Malonyl-CoA => Malonyl-[acyl-carrier protein]. Malonyl-CoA + Acyl-carrier protein <=> CoA + Malonyl-[acyl-carrier protein] (R01626, EC 2.3.1.39). Catalysed by [acyl-carrier-protein] S-malonyltransferase: fabD (R0F62_03125).
3. From the substrate of step 1: Acetyl-CoA => Acetyl-[acyl-carrier protein]. Reaction R01624. No gene is listed for this step.
4. Acetyl-[acyl-carrier protein] + Malonyl-[acyl-carrier protein] => Acetoacetyl-[acp]. Reaction R04355 (fabF), as in step 1 of module M00083.
* Alternative to steps 3-4: Acetyl-CoA + Malonyl-[acyl-carrier protein] => Acetoacetyl-[acp]. Acetyl-CoA + Malonyl-[acyl-carrier protein] <=> Acetoacetyl-[acp] + CoA + CO2 (R10707, EC 2.3.1.180). Catalysed by 3-oxoacyl-[acyl-carrier-protein] synthase III: R0F62_02520.

Further reactions:
* Acyl-[acyl-carrier protein] + Malonyl-[acyl-carrier protein] => 3-Oxoacyl-[acyl-carrier protein]. Acyl-[acyl-carrier protein] + Malonyl-[acyl-carrier protein] <=> 3-Oxoacyl-[acyl-carrier protein] + CO2 + Acyl-carrier protein (R02768, EC 2.3.1.179). Catalysed by 3-oxoacyl-[acyl-carrier-protein] synthase II: fabF.
* 3-Oxoacyl-[acyl-carrier protein] <=> (3R)-3-Hydroxyacyl-[acyl-carrier protein]. (3R)-3-Hydroxyacyl-[acyl-carrier protein] + NADP+ <=> 3-Oxoacyl-[acyl-carrier protein] + NADPH + H+ (R02767, EC 1.1.1.100). Catalysed by 3-oxoacyl-[acyl-carrier protein] reductase: fabG.
* (3R)-3-Hydroxyacyl-[acyl-carrier protein] <=> trans-2,3-Dehydroacyl-[acyl-carrier protein]. (3R)-3-Hydroxyacyl-[acyl-carrier protein] <=> trans-2,3-Dehydroacyl-[acyl-carrier protein] + H2O (R10208, EC 4.2.1.59). Catalysed by 3-hydroxyacyl-[acyl-carrier-protein] dehydratase: fabZ.
* trans-2,3-Dehydroacyl-[acyl-carrier protein] <=> Acyl-[acyl-carrier protein]. Acyl-[acyl-carrier protein] + NAD+ <=> trans-2,3-Dehydroacyl-[acyl-carrier protein] + NADH + H+ (R01403, EC 1.3.1.9). Catalysed by enoyl-[acyl-carrier protein] reductase I: R0F62_00430; enoyl-[acyl-carrier protein] reductase II: R0F62_01570.
* trans-2,3-Dehydroacyl-[acyl-carrier protein] <=> Acyl-[acyl-carrier protein]. Acyl-[acyl-carrier protein] + NADP+ <=> trans-2,3-Dehydroacyl-[acyl-carrier protein] + NADPH + H+ (R01404, EC 1.3.1.10). Catalysed by enoyl-[acyl-carrier protein] reductase I: R0F62_00430.
* Hexadecanoyl-[acp] + Malonyl-[acyl-carrier protein] => 3-Oxostearoyl-[acp]. Hexadecanoyl-[acp] + Malonyl-[acyl-carrier protein] <=> 3-Oxostearoyl-[acp] + Acyl-carrier protein + CO2 (R07762, EC 2.3.1.179). Catalysed by 3-oxoacyl-[acyl-carrier-protein] synthase II: fabF.
* 3-Oxostearoyl-[acp] <=> (3R)-3-Hydroxyoctadecanoyl-[acyl-carrier protein]. 3-Oxostearoyl-[acp] + NADPH + H+ <=> (3R)-3-Hydroxyoctadecanoyl-[acyl-carrier protein] + NADP+ (R07763, EC 1.1.1.100). Catalysed by 3-oxoacyl-[acyl-carrier protein] reductase: fabG.
* (3R)-3-Hydroxyoctadecanoyl-[acyl-carrier protein] <=> (2E)-Octadecenoyl-[acp]. (3R)-3-Hydroxyoctadecanoyl-[acyl-carrier protein] <=> (2E)-Octadecenoyl-[acp] + H2O (R07764, EC 2.3.1.-, 4.2.1.-). Catalysed by 3-hydroxyacyl-[acyl-carrier-protein] dehydratase: fabZ.
* (2E)-Octadecenoyl-[acp] <=> Octadecanoyl-[acyl-carrier protein]. (2E)-Octadecenoyl-[acp] + NADH + H+ <=> Octadecanoyl-[acyl-carrier protein] + NAD+ (R07765, EC 1.3.1.9). Catalysed by enoyl-[acyl-carrier protein] reductase I: R0F62_00430; enoyl-[acyl-carrier protein] reductase II: R0F62_01570.

Other genes on the map:
* acpP (R0F62_01465): acyl carrier protein [K02078]

Modules complete in this genome:
* Fatty acid biosynthesis, elongation (M00083)
